# Metabolic pathways - Natronobacterium lacisalsi (part 2 of 6)
KEGG pathway hlc01100
Organism: Natronobacterium lacisalsi (Prokaryotes > Archaea > Methanobacteriota > Natronobacterium)
Projected from a reference pathway through KEGG orthologs, so not all of it need apply to this organism.

Bacterioruberin biosynthesis, archaea, lycopene => bacterioruberin (module M01041, complete in this genome)
(3) Isopentenyldehydrorhodopin <=> Dihydrobisanhydrobacterioruberin. Dimethylallyl diphosphate + Isopentenyldehydrorhodopin + H2O <=> Dihydrobisanhydrobacterioruberin + Diphosphate (R12286, EC 2.5.1.150). Catalysed by lycopene elongase/hydratase (dihydrobisanhydrobacterioruberin-forming): CHINAEXTREME08690.
(4) Dihydrobisanhydrobacterioruberin <=> Bisanhydrobacterioruberin. Dihydrobisanhydrobacterioruberin + Acceptor <=> Bisanhydrobacterioruberin + Reduced acceptor (R12709, EC 1.3.99.37). Catalysed by 1-hydroxy-2-isopentenylcarotenoid 3,4-desaturase: CHINAEXTREME08695, CHINAEXTREME13560.
(5) Bisanhydrobacterioruberin <=> Monoanhydrobacterioruberin. Monoanhydrobacterioruberin <=> Bisanhydrobacterioruberin + H2O (R12712, EC 4.2.1.161). Catalysed by bisanhydrobacterioruberin hydratase: CHINAEXTREME08685.
(6) Monoanhydrobacterioruberin <=> Bacterioruberin. Bacterioruberin <=> Monoanhydrobacterioruberin + H2O (R12711, EC 4.2.1.161). Catalysed by bisanhydrobacterioruberin hydratase: CHINAEXTREME08685.

Pyrimidine ribonucleotide biosynthesis, UMP => UDP/UTP,CDP/CTP (module M00052, complete in this genome)
(1) UMP <=> UDP. ATP + UMP <=> ADP + UDP (R00158, EC 2.7.4.22). Catalysed by uridylate kinase: CHINAEXTREME07165.
(2) UDP <=> UTP. ATP + UDP <=> ADP + UTP (R00156, EC 2.7.4.6). Catalysed by nucleoside-diphosphate kinase: CHINAEXTREME11390.
(3) UTP <=> CTP. ATP + UTP + Ammonia <=> ADP + Orthophosphate + CTP (R00571, EC 6.3.4.2). Catalysed by CTP synthase: CHINAEXTREME01030. Alternatively: ATP + UTP + L-Glutamine + H2O <=> ADP + Orthophosphate + CTP + L-Glutamate (R00573, EC 6.3.4.2). Catalysed by CTP synthase: CHINAEXTREME01030.
(4) CTP <=> CDP. ATP + CDP <=> ADP + CTP (R00570, EC 2.7.4.6). Catalysed by nucleoside-diphosphate kinase: CHINAEXTREME11390.

Ornithine biosynthesis, mediated by LysW, glutamate => ornithine (module M00763, complete in this genome)
(1) L-Glutamate <=> LysW-L-glutamate. L-Glutamate + alpha-Aminoadipate carrier protein LysW + ATP <=> LysW-L-glutamate + ADP + Orthophosphate (R10929, EC 6.3.2.60). Catalysed by glutamate---[amino group carrier protein] ligase: CHINAEXTREME04215.
(2) LysW-L-glutamate <=> LysW-L-glutamyl 5-phosphate. LysW-L-glutamate + ATP <=> LysW-L-glutamyl 5-phosphate + ADP (R10930, EC 2.7.2.19). Catalysed by [amino group carrier protein]-L-2-aminoadipate/L-glutamate 6-kinase: CHINAEXTREME04205.
(3) LysW-L-glutamyl 5-phosphate <=> LysW-L-glutamate 5-semialdehyde. LysW-L-glutamyl 5-phosphate + NADPH + H+ <=> LysW-L-glutamate 5-semialdehyde + NADP+ + Orthophosphate (R10931, EC 1.2.1.106). Catalysed by [amino group carrier protein]-6-phospho-L-2-aminoadipate/5-phospho-L-glutamate reductase: CHINAEXTREME04210.
(4) LysW-L-glutamate 5-semialdehyde <=> LysW-L-ornithine. LysW-L-glutamate 5-semialdehyde + L-Glutamate <=> LysW-L-ornithine + 2-Oxoglutarate (R10932, EC 2.6.1.-). Catalysed by [amino-group carrier protein]-gamma-(L-lysyl/L-ornithyl)-L-glutamate aminotransferase: CHINAEXTREME04200.
(5) LysW-L-ornithine <=> L-Ornithine. LysW-L-ornithine + H2O <=> L-Ornithine + alpha-Aminoadipate carrier protein LysW (R10933, EC 3.5.1.132). Catalysed by [amino group carrier protein]-lysine/ornithine hydrolase: CHINAEXTREME04195.

Molybdenum cofactor biosynthesis, GTP => molybdenum cofactor (module M00880, complete in this genome)
(1) GTP <=> (8S)-3',8-Cyclo-7,8-dihydroguanosine 5'-triphosphate. GTP + S-Adenosyl-L-methionine + Reduced acceptor <=> (8S)-3',8-Cyclo-7,8-dihydroguanosine 5'-triphosphate + 5'-Deoxyadenosine + L-Methionine + Acceptor (R09394, EC 4.1.99.22). Catalysed by GTP 3',8-cyclase: CHINAEXTREME11205.
(2) (8S)-3',8-Cyclo-7,8-dihydroguanosine 5'-triphosphate <=> Precursor Z. (8S)-3',8-Cyclo-7,8-dihydroguanosine 5'-triphosphate + H2O <=> Precursor Z + Diphosphate (R11372, EC 4.6.1.17). Catalysed by cyclic pyranopterin monophosphate synthase: CHINAEXTREME12610.
(3) Precursor Z <=> Molybdopterin. Precursor Z + 2 Thiocarboxy-[sulfur-carrier protein] <=> Molybdopterin + 2 Sulfur-carrier protein (R09395, EC 2.8.1.12). Catalysed by molybdopterin synthase catalytic subunit: CHINAEXTREME07175.
(4) Molybdopterin <=> Adenylated molybdopterin. ATP + Molybdopterin <=> Diphosphate + Adenylated molybdopterin (R09726, EC 2.7.7.75). Catalysed by molybdopterin adenylyltransferase: CHINAEXTREME01050, CHINAEXTREME02845.
(5) Adenylated molybdopterin <=> Molybdoenzyme molybdenum cofactor. Adenylated molybdopterin + Molybdate <=> Molybdoenzyme molybdenum cofactor + AMP + H2O (R09735, EC 2.10.1.1). Catalysed by molybdopterin molybdotransferase: CHINAEXTREME03615, CHINAEXTREME08170, CHINAEXTREME08235.

Thiamine biosynthesis, archaea, AIR (+ NAD+) => TMP/TPP (module M00896, complete in this genome)
(1) Glycine + NAD+ <=> ADP-5-ethyl-4-methylthiazole-2-carboxylate. NAD+ + Glycine + Hydrogen sulfide <=> Nicotinamide + ADP-5-ethyl-4-methylthiazole-2-carboxylate + 3 H2O (R12026, EC 2.4.2.59). Catalysed by sulfide-dependent adenosine diphosphate thiazole synthase: CHINAEXTREME16945.
(2) ADP-5-ethyl-4-methylthiazole-2-carboxylate <=> 2-(2-Carboxy-4-methylthiazol-5-yl)ethyl phosphate. Reaction R10711. No gene is listed for this step.
(3) New starting compound: Aminoimidazole ribotide <=> 4-Amino-2-methyl-5-(phosphooxymethyl)pyrimidine. Aminoimidazole ribotide + S-Adenosyl-L-methionine <=> 4-Amino-2-methyl-5-(phosphooxymethyl)pyrimidine + 5'-Deoxyadenosine + L-Methionine + Formate + CO (R03472, EC 4.1.99.17). Catalysed by phosphomethylpyrimidine synthase: CHINAEXTREME00575.
(4) 4-Amino-2-methyl-5-(phosphooxymethyl)pyrimidine <=> 4-Amino-5-hydroxymethyl-2-methylpyrimidine diphosphate. ATP + 4-Amino-2-methyl-5-(phosphooxymethyl)pyrimidine <=> ADP + 4-Amino-5-hydroxymethyl-2-methylpyrimidine diphosphate (R04509, EC 2.7.4.7). Catalysed by hydroxymethylpyrimidine kinase / phosphomethylpyrimidine kinase / thiamine-phosphate diphosphorylase: CHINAEXTREME07690.
(5) 4-Amino-5-hydroxymethyl-2-methylpyrimidine diphosphate + 2-(2-Carboxy-4-methylthiazol-5-yl)ethyl phosphate <=> Thiamin monophosphate. 4-Amino-5-hydroxymethyl-2-methylpyrimidine diphosphate + 2-(2-Carboxy-4-methylthiazol-5-yl)ethyl phosphate <=> Thiamin monophosphate + Diphosphate + CO2 (R10712, EC 2.5.1.3). Catalysed by thiamine-phosphate pyrophosphorylase: CHINAEXTREME04980; hydroxymethylpyrimidine kinase / phosphomethylpyrimidine kinase / thiamine-phosphate diphosphorylase: CHINAEXTREME07690.
(6) Thiamin monophosphate <=> Thiamin diphosphate. ATP + Thiamin monophosphate <=> ADP + Thiamin diphosphate (R00617, EC 2.7.4.16). Catalysed by thiamine-monophosphate kinase: CHINAEXTREME07190.

Adenine ribonucleotide biosynthesis, IMP => ADP,ATP (module M00049, complete in this genome)
(1) IMP <=> N6-(1,2-Dicarboxyethyl)-AMP. GTP + IMP + L-Aspartate <=> GDP + Orthophosphate + N6-(1,2-Dicarboxyethyl)-AMP (R01135, EC 6.3.4.4). Catalysed by adenylosuccinate synthase: CHINAEXTREME19875.
(2) N6-(1,2-Dicarboxyethyl)-AMP <=> AMP. N6-(1,2-Dicarboxyethyl)-AMP <=> Fumarate + AMP (R01083, EC 4.3.2.2). Catalysed by adenylosuccinate lyase: CHINAEXTREME01125.
(3) AMP <=> ADP. ATP + AMP <=> 2 ADP (R00127, EC 2.7.4.3). Catalysed by adenylate kinase: CHINAEXTREME15560; adenylate kinase: CHINAEXTREME12845.
(4) ADP <=> ATP. ATP + NDP <=> ADP + Nucleoside triphosphate (R00331, EC 2.7.4.6). Catalysed by nucleoside-diphosphate kinase: CHINAEXTREME11390.

C1-unit interconversion, prokaryotes (module M00140, complete in this genome)
(1) Tetrahydrofolate <=> 5,10-Methylenetetrahydrofolate. 5,10-Methylenetetrahydrofolate + Glycine + H2O <=> Tetrahydrofolate + L-Serine (R00945, EC 2.1.2.1). Catalysed by glycine hydroxymethyltransferase: CHINAEXTREME16220.
(2) 5,10-Methylenetetrahydrofolate <=> 5,10-Methenyltetrahydrofolate. 5,10-Methylenetetrahydrofolate + NADP+ <=> 5,10-Methenyltetrahydrofolate + NADPH (R01220, EC 1.5.1.5). Catalysed by methylenetetrahydrofolate dehydrogenase (NADP+) / methenyltetrahydrofolate cyclohydrolase: CHINAEXTREME16235.
(3) 5,10-Methenyltetrahydrofolate <=> 10-Formyltetrahydrofolate. 5,10-Methenyltetrahydrofolate + H2O <=> 10-Formyltetrahydrofolate + H+ (R01655, EC 3.5.4.9). Catalysed by methylenetetrahydrofolate dehydrogenase (NADP+) / methenyltetrahydrofolate cyclohydrolase: CHINAEXTREME16235.
(4) 10-Formyltetrahydrofolate <=> Tetrahydrofolate. Tetrahydrofolate + Formate + ATP <=> ADP + Orthophosphate + 10-Formyltetrahydrofolate (R00943, EC 6.3.4.3). Catalysed by formate--tetrahydrofolate ligase: CHINAEXTREME00525.

Histidine degradation, histidine => N-formiminoglutamate => glutamate (module M00045, complete in this genome)
(1) L-Histidine <=> Urocanate. L-Histidine <=> Urocanate + Ammonia (R01168, EC 4.3.1.3). Catalysed by histidine ammonia-lyase: CHINAEXTREME15490.
(2) Urocanate <=> 4-Imidazolone-5-propanoate. 4-Imidazolone-5-propanoate <=> Urocanate + H2O (R02914, EC 4.2.1.49). Catalysed by urocanate hydratase: CHINAEXTREME15505.
(3) 4-Imidazolone-5-propanoate <=> N-Formimino-L-glutamate. 4-Imidazolone-5-propanoate + H2O <=> N-Formimino-L-glutamate (R02288, EC 3.5.2.7). Catalysed by imidazolonepropionase: CHINAEXTREME15495.
(4) N-Formimino-L-glutamate <=> N-Formyl-L-glutamate. Reaction R02286. No gene is listed for this step.
(5) N-Formyl-L-glutamate <=> L-Glutamate. Reaction R00525. No gene is listed for this step.
Alternative to steps 4-5: N-Formimino-L-glutamate <=> L-Glutamate. N-Formimino-L-glutamate + H2O <=> L-Glutamate + Formamide (R02285, EC 3.5.3.8). Catalysed by formiminoglutamase: CHINAEXTREME15500.

Isoleucine biosynthesis, pyruvate => 2-oxobutanoate (module M00535, complete in this genome)
(1) Pyruvate <=> (R)-2-Methylmalate. Acetyl-CoA + Pyruvate + H2O <=> (R)-2-Methylmalate + CoA (R07399, EC 2.3.3.21). Catalysed by (R)-citramalate synthase: CHINAEXTREME12325.
(2) (R)-2-Methylmalate <=> 2-Methylmaleate. (R)-2-Methylmalate <=> 2-Methylmaleate + H2O (R03896, EC 4.2.1.35). Catalysed by 3-isopropylmalate/(R)-2-methylmalate dehydratase large subunit: CHINAEXTREME08905; 3-isopropylmalate/(R)-2-methylmalate dehydratase small subunit: CHINAEXTREME08900.
(3) 2-Methylmaleate <=> D-erythro-3-Methylmalate. 2-Methylmaleate + H2O <=> D-erythro-3-Methylmalate (R03898, EC 4.2.1.35). Catalysed by 3-isopropylmalate/(R)-2-methylmalate dehydratase large subunit: CHINAEXTREME08905; 3-isopropylmalate/(R)-2-methylmalate dehydratase small subunit: CHINAEXTREME08900.
(4) D-erythro-3-Methylmalate <=> 2-Oxobutanoate. 2-Oxobutanoate + CO2 + NADH + H+ <=> D-erythro-3-Methylmalate + NAD+ (R00994, EC 1.1.1.85). Catalysed by 3-isopropylmalate dehydrogenase: CHINAEXTREME08885.

Glycine cleavage system (module M00621, complete in this genome)
(1) Glycine + Lipoylprotein <=> [Protein]-S8-aminomethyldihydrolipoyllysine + CO2 (R03425, EC 1.4.4.2). Catalysed by glycine cleavage system P protein (glycine dehydrogenase) subunit 1: CHINAEXTREME11050; glycine cleavage system P protein (glycine dehydrogenase) subunit 2: CHINAEXTREME11045.
(2) [Protein]-S8-aminomethyldihydrolipoyllysine + Tetrahydrofolate <=> Dihydrolipoylprotein + 5,10-Methylenetetrahydrofolate + Ammonia (R04125, EC 2.1.2.10). Catalysed by glycine cleavage system T protein (aminomethyltransferase): CHINAEXTREME07110, CHINAEXTREME10745.
(3) Dihydrolipoylprotein <=> Lipoylprotein. Dihydrolipoylprotein + NAD+ <=> Lipoylprotein + NADH + H+ (R03815, EC 1.8.1.4). Catalysed by dihydrolipoyl dehydrogenase: CHINAEXTREME05950.
(4) From the substrate of step 2: Glycine + Tetrahydrofolate <=> Ammonia + 5,10-Methylenetetrahydrofolate. Glycine + Tetrahydrofolate + NAD+ <=> 5,10-Methylenetetrahydrofolate + Ammonia + CO2 + NADH + H+ (R01221, EC 1.4.1.27). Catalysed by glycine cleavage system P protein (glycine dehydrogenase) subunit 1: CHINAEXTREME11050; glycine cleavage system P protein (glycine dehydrogenase) subunit 2: CHINAEXTREME11045; dihydrolipoyl dehydrogenase: CHINAEXTREME05950; glycine cleavage system T protein (aminomethyltransferase): CHINAEXTREME07110, CHINAEXTREME10745; glycine cleavage system H protein: CHINAEXTREME10740.

Leucine biosynthesis, 2-oxoisovalerate => 2-oxoisocaproate (module M00432, complete in this genome)
(1) 3-Methyl-2-oxobutanoic acid + Acetyl-CoA <=> alpha-Isopropylmalate. alpha-Isopropylmalate + CoA <=> Acetyl-CoA + 3-Methyl-2-oxobutanoic acid + H2O (R01213, EC 2.3.3.13). Catalysed by 2-isopropylmalate synthase: CHINAEXTREME08930.
(2) alpha-Isopropylmalate => (2R,3S)-3-Isopropylmalate. alpha-Isopropylmalate <=> 2-Isopropylmaleate + H2O (R03968, EC 4.2.1.33). Catalysed by 3-isopropylmalate/(R)-2-methylmalate dehydratase large subunit: CHINAEXTREME08905; 3-isopropylmalate/(R)-2-methylmalate dehydratase small subunit: CHINAEXTREME08900. Then: (2R,3S)-3-Isopropylmalate <=> 2-Isopropylmaleate + H2O (R04001, EC 4.2.1.33). Catalysed by 3-isopropylmalate/(R)-2-methylmalate dehydratase large subunit: CHINAEXTREME08905; 3-isopropylmalate/(R)-2-methylmalate dehydratase small subunit: CHINAEXTREME08900.
(3) (2R,3S)-3-Isopropylmalate <=> 4-Methyl-2-oxopentanoate. (2R,3S)-3-Isopropylmalate + NAD+ <=> (2S)-2-Isopropyl-3-oxosuccinate + NADH + H+ (R04426, EC 1.1.1.85). Catalysed by 3-isopropylmalate dehydrogenase: CHINAEXTREME08885. Then: 4-Methyl-2-oxopentanoate + CO2 <=> (2S)-2-Isopropyl-3-oxosuccinate (R01652). Non-enzymatic.

UDP-GlcNAc biosynthesis, prokaryotes, Fru-6P => UDP-GlcNAc (module M00909, complete in this genome)
(1) D-Fructose 6-phosphate <=> D-Glucosamine 6-phosphate. L-Glutamine + D-Fructose 6-phosphate <=> L-Glutamate + D-Glucosamine 6-phosphate (R00768, EC 2.6.1.16). Catalysed by glutamine---fructose-6-phosphate transaminase (isomerizing): CHINAEXTREME04835, CHINAEXTREME10565, CHINAEXTREME14110, CHINAEXTREME16430.
(2) D-Glucosamine 6-phosphate <=> alpha-D-Glucosamine 1-phosphate. alpha-D-Glucosamine 1-phosphate <=> D-Glucosamine 6-phosphate (R02060, EC 5.4.2.10). Catalysed by phosphoglucosamine mutase: CHINAEXTREME04930, CHINAEXTREME16445.
(3) alpha-D-Glucosamine 1-phosphate <=> N-Acetyl-alpha-D-glucosamine 1-phosphate. Acetyl-CoA + alpha-D-Glucosamine 1-phosphate <=> CoA + N-Acetyl-alpha-D-glucosamine 1-phosphate (R05332, EC 2.3.1.157). Catalysed by UDP-N-acetylglucosamine diphosphorylase / glucose-1-phosphate thymidylyltransferase / UDP-N-acetylgalactosamine diphosphorylase / glucosamine-1-phosphate N-acetyltransferase / galactosamine-1-phosphate N-acetyltransferase: CHINAEXTREME04935, CHINAEXTREME16435.
(4) N-Acetyl-alpha-D-glucosamine 1-phosphate <=> UDP-N-acetyl-alpha-D-glucosamine. UTP + N-Acetyl-alpha-D-glucosamine 1-phosphate <=> Diphosphate + UDP-N-acetyl-alpha-D-glucosamine (R00416, EC 2.7.7.23). Catalysed by UDP-N-acetylglucosamine diphosphorylase / glucose-1-phosphate thymidylyltransferase / UDP-N-acetylgalactosamine diphosphorylase / glucosamine-1-phosphate N-acetyltransferase / galactosamine-1-phosphate N-acetyltransferase: CHINAEXTREME04935, CHINAEXTREME16435.

Thiamine salvage pathway, HMP/HET => TMP (module M00899, complete in this genome)
(1) 5-(2-Hydroxyethyl)-4-methylthiazole <=> 4-Methyl-5-(2-phosphooxyethyl)thiazole. ATP + 5-(2-Hydroxyethyl)-4-methylthiazole <=> ADP + 4-Methyl-5-(2-phosphooxyethyl)thiazole (R04448, EC 2.7.1.50). Catalysed by hydroxyethylthiazole kinase: CHINAEXTREME04975.
(2) New starting compound: 4-Amino-5-hydroxymethyl-2-methylpyrimidine <=> 4-Amino-2-methyl-5-(phosphooxymethyl)pyrimidine. ATP + 4-Amino-5-hydroxymethyl-2-methylpyrimidine <=> ADP + 4-Amino-2-methyl-5-(phosphooxymethyl)pyrimidine (R03471, EC 2.7.1.49). Catalysed by hydroxymethylpyrimidine kinase / phosphomethylpyrimidine kinase / thiamine-phosphate diphosphorylase: CHINAEXTREME07690.
(3) 4-Amino-2-methyl-5-(phosphooxymethyl)pyrimidine <=> 4-Amino-5-hydroxymethyl-2-methylpyrimidine diphosphate. Reaction R04509 (CHINAEXTREME07690), as in step 4 of module M00896.
(4) 4-Amino-5-hydroxymethyl-2-methylpyrimidine diphosphate + 4-Methyl-5-(2-phosphooxyethyl)thiazole <=> Thiamin monophosphate. 4-Amino-5-hydroxymethyl-2-methylpyrimidine diphosphate + 4-Methyl-5-(2-phosphooxyethyl)thiazole <=> Diphosphate + Thiamin monophosphate (R03223, EC 2.5.1.3). Catalysed by thiamine-phosphate pyrophosphorylase: CHINAEXTREME04980; hydroxymethylpyrimidine kinase / phosphomethylpyrimidine kinase / thiamine-phosphate diphosphorylase: CHINAEXTREME07690.

C10-C20 isoprenoid biosynthesis, bacteria (module M00364, complete in this genome)
(1) Dimethylallyl diphosphate + Isopentenyl diphosphate <=> Geranyl diphosphate. Dimethylallyl diphosphate + Isopentenyl diphosphate <=> Diphosphate + Geranyl diphosphate (R01658, EC 2.5.1.1). Catalysed by geranylgeranyl diphosphate synthase, type I: CHINAEXTREME06620, CHINAEXTREME11315, CHINAEXTREME20045.
(2) Geranyl diphosphate + Isopentenyl diphosphate <=> trans,trans-Farnesyl diphosphate. Geranyl diphosphate + Isopentenyl diphosphate <=> Diphosphate + trans,trans-Farnesyl diphosphate (R02003, EC 2.5.1.10). Catalysed by geranylgeranyl diphosphate synthase, type I: CHINAEXTREME06620, CHINAEXTREME11315, CHINAEXTREME20045.
(3) trans,trans-Farnesyl diphosphate + Isopentenyl diphosphate <=> Geranylgeranyl diphosphate. trans,trans-Farnesyl diphosphate + Isopentenyl diphosphate <=> Diphosphate + Geranylgeranyl diphosphate (R02061, EC 2.5.1.29). Catalysed by geranylgeranyl diphosphate synthase, type I: CHINAEXTREME06620, CHINAEXTREME11315, CHINAEXTREME20045.

Propanoyl-CoA metabolism, propanoyl-CoA => succinyl-CoA (module M00741, complete in this genome)
(1) Propanoyl-CoA <=> (S)-Methylmalonyl-CoA. ATP + Propanoyl-CoA + HCO3- <=> ADP + Orthophosphate + (S)-Methylmalonyl-CoA (R01859, EC 6.4.1.3). Catalysed by acetyl-CoA/propionyl-CoA/long-chain acyl-CoA carboxylase, biotin carboxylase, biotin carboxyl carrier protein: CHINAEXTREME19510; acetyl-CoA/propionyl-CoA carboxylase carboxyl transferase subunit: CHINAEXTREME19460; acetyl-CoA/propionyl-CoA carboxylase, PccX subunit: CHINAEXTREME19465.
(2) (S)-Methylmalonyl-CoA <=> (R)-Methylmalonyl-CoA. (R)-Methylmalonyl-CoA <=> (S)-Methylmalonyl-CoA (R02765, EC 5.1.99.1). Catalysed by methylmalonyl-CoA/ethylmalonyl-CoA epimerase: CHINAEXTREME02570, CHINAEXTREME13325.
(3) (R)-Methylmalonyl-CoA <=> Succinyl-CoA (R00833, EC 5.4.99.2). Catalysed by methylmalonyl-CoA mutase, N-terminal domain: CHINAEXTREME08345, CHINAEXTREME13340; methylmalonyl-CoA mutase, C-terminal domain: CHINAEXTREME19735.

Pyruvate oxidation, pyruvate => acetyl-CoA (module M00307, complete in this genome)
(1) Pyruvate + Thiamin diphosphate => 2-(alpha-Hydroxyethyl)thiamine diphosphate. Pyruvate + Thiamin diphosphate <=> 2-(alpha-Hydroxyethyl)thiamine diphosphate + CO2 (R00014, EC 1.2.4.1, 2.2.1.6). Catalysed by pyruvate dehydrogenase E1 component subunit alpha: CHINAEXTREME05935; pyruvate dehydrogenase E1 component subunit beta: CHINAEXTREME05940; acetolactate synthase I/II/III large subunit: CHINAEXTREME00005, CHINAEXTREME02560, CHINAEXTREME08925; acetolactate synthase I/III small subunit: CHINAEXTREME08920.
(2) 2-(alpha-Hydroxyethyl)thiamine diphosphate + Enzyme N6-(lipoyl)lysine <=> [Dihydrolipoyllysine-residue acetyltransferase] S-acetyldihydrolipoyllysine + Thiamin diphosphate (R03270, EC 1.2.4.1). Catalysed by pyruvate dehydrogenase E1 component subunit alpha: CHINAEXTREME05935; pyruvate dehydrogenase E1 component subunit beta: CHINAEXTREME05940.
(3) [Dihydrolipoyllysine-residue acetyltransferase] S-acetyldihydrolipoyllysine => Acetyl-CoA + Enzyme N6-(dihydrolipoyl)lysine. Acetyl-CoA + Enzyme N6-(dihydrolipoyl)lysine <=> CoA + [Dihydrolipoyllysine-residue acetyltransferase] S-acetyldihydrolipoyllysine (R02569, EC 2.3.1.12). Catalysed by pyruvate dehydrogenase E2 component (dihydrolipoyllysine-residue acetyltransferase): CHINAEXTREME05945.
Alternative to steps 1-3: Pyruvate <=> Acetyl-CoA. Pyruvate + CoA + NAD+ <=> Acetyl-CoA + CO2 + NADH + H+ (R00209, EC 1.2.1.104). Catalysed by pyruvate dehydrogenase E1 component subunit alpha: CHINAEXTREME05935; pyruvate dehydrogenase E1 component subunit beta: CHINAEXTREME05940; dihydrolipoyl dehydrogenase: CHINAEXTREME05950; pyruvate dehydrogenase E2 component (dihydrolipoyllysine-residue acetyltransferase): CHINAEXTREME05945. Alternatively: 2 Reduced ferredoxin + Acetyl-CoA + CO2 + 2 H+ <=> 2 Oxidized ferredoxin + Pyruvate + CoA (R01196, EC 1.2.7.1, 1.2.7.11). Catalysed by pyruvate ferredoxin oxidoreductase alpha subunit: CHINAEXTREME18215; pyruvate ferredoxin oxidoreductase beta subunit: CHINAEXTREME18210; 2-oxoglutarate/2-oxoacid ferredoxin oxidoreductase subunit alpha: CHINAEXTREME13305; 2-oxoglutarate/2-oxoacid ferredoxin oxidoreductase subunit beta: CHINAEXTREME13300.
(4) Enzyme N6-(dihydrolipoyl)lysine <=> Enzyme N6-(lipoyl)lysine. Reaction R07618 (CHINAEXTREME05950), as in step 6 of module M00009.

Phosphatidylcholine (PC) biosynthesis, PE => PC (module M00091, complete in this genome)
(1) Phosphatidylethanolamine <=> Phosphatidyl-N-methylethanolamine. S-Adenosyl-L-methionine + Phosphatidylethanolamine <=> S-Adenosyl-L-homocysteine + Phosphatidyl-N-methylethanolamine (R02056, EC 2.1.1.17). Catalysed by phosphatidylethanolamine/phosphatidyl-N-methylethanolamine N-methyltransferase: CHINAEXTREME16970.
(2) Phosphatidyl-N-methylethanolamine <=> Phosphatidyl-N-dimethylethanolamine. S-Adenosyl-L-methionine + Phosphatidyl-N-methylethanolamine <=> S-Adenosyl-L-homocysteine + Phosphatidyl-N-dimethylethanolamine (R03424, EC 2.1.1.71). Catalysed by phosphatidylethanolamine/phosphatidyl-N-methylethanolamine N-methyltransferase: CHINAEXTREME16970.
(3) Phosphatidyl-N-dimethylethanolamine <=> Phosphatidylcholine. S-Adenosyl-L-methionine + Phosphatidyl-N-dimethylethanolamine <=> S-Adenosyl-L-homocysteine + Phosphatidylcholine (R01320, EC 2.1.1.71). Catalysed by phosphatidylethanolamine/phosphatidyl-N-methylethanolamine N-methyltransferase: CHINAEXTREME16970.

Arginine biosynthesis, ornithine => arginine (module M00844, complete in this genome)
(1) Carbamoyl phosphate + L-Ornithine <=> L-Citrulline. Carbamoyl phosphate + L-Ornithine <=> Orthophosphate + L-Citrulline (R01398, EC 2.1.3.3). Catalysed by ornithine carbamoyltransferase: CHINAEXTREME12100.
(2) L-Citrulline + L-Aspartate <=> N-(L-Arginino)succinate. ATP + L-Citrulline + L-Aspartate <=> AMP + Diphosphate + N-(L-Arginino)succinate (R01954, EC 6.3.4.5). Catalysed by argininosuccinate synthase: CHINAEXTREME04230.
(3) N-(L-Arginino)succinate <=> L-Arginine + Fumarate. N-(L-Arginino)succinate <=> Fumarate + L-Arginine (R01086, EC 4.3.2.1). Catalysed by argininosuccinate lyase: CHINAEXTREME04225.

Cysteine biosynthesis, serine => cysteine (module M00021, complete in this genome)
(1) L-Serine <=> O-Acetyl-L-serine. L-Serine + Acetyl-CoA <=> O-Acetyl-L-serine + CoA (R00586, EC 2.3.1.30). Catalysed by serine O-acetyltransferase: CHINAEXTREME04310.
(2) O-Acetyl-L-serine + Hydrogen sulfide <=> L-Cysteine. O-Acetyl-L-serine + Hydrogen sulfide <=> L-Cysteine + Acetate (R00897, EC 2.5.1.47). Catalysed by cysteine synthase: CHINAEXTREME16350.

UDP-ManNAcA biosynthesis, UDP-GlcNAc => UDP-ManNAcA (module M01014, complete in this genome)
(1) UDP-N-acetyl-alpha-D-glucosamine <=> UDP-N-acetyl-D-mannosamine (R00420, EC 5.1.3.14). Catalysed by UDP-N-acetylglucosamine 2-epimerase (non-hydrolysing): CHINAEXTREME14380.
(2) UDP-N-acetyl-D-mannosamine <=> UDP-N-acetyl-D-mannosaminouronate. UDP-N-acetyl-D-mannosamine + 2 NAD+ + H2O <=> UDP-N-acetyl-D-mannosaminouronate + 2 NADH + 2 H+ (R03317, EC 1.1.1.336). Catalysed by UDP-N-acetyl-D-mannosaminuronic acid dehydrogenase: CHINAEXTREME14375, CHINAEXTREME16560.

beta-Oxidation (module M00087, partly present)
(1) Palmitoyl-CoA <=> trans-Hexadec-2-enoyl-CoA. Palmitoyl-CoA + FAD <=> trans-Hexadec-2-enoyl-CoA + FADH2 (R01279, EC 1.3.8.7). Catalysed by acyl-CoA dehydrogenase: CHINAEXTREME18815, CHINAEXTREME18990.
(2) trans-Hexadec-2-enoyl-CoA <=> (S)-3-Hydroxyhexadecanoyl-CoA. Reaction R04738. No gene is listed for this step.
(3) (S)-3-Hydroxyhexadecanoyl-CoA <=> 3-Oxopalmitoyl-CoA. Reaction R04737. No gene is listed for this step.
(4) 3-Oxopalmitoyl-CoA <=> Tetradecanoyl-CoA + Acetyl-CoA. Tetradecanoyl-CoA + Acetyl-CoA <=> CoA + 3-Oxopalmitoyl-CoA (R03991, EC 2.3.1.16). Catalysed by acetyl-CoA acyltransferase: CHINAEXTREME02480, CHINAEXTREME02635.
(5) Tetradecanoyl-CoA <=> trans-Tetradec-2-enoyl-CoA. Tetradecanoyl-CoA + FAD <=> trans-Tetradec-2-enoyl-CoA + FADH2 (R03990, EC 1.3.8.7). Catalysed by acyl-CoA dehydrogenase: CHINAEXTREME18815, CHINAEXTREME18990.
(6) trans-Tetradec-2-enoyl-CoA <=> (S)-3-Hydroxytetradecanoyl-CoA. Reaction R04740. No gene is listed for this step.
(7) (S)-3-Hydroxytetradecanoyl-CoA <=> 3-Oxotetradecanoyl-CoA. Reaction R04739. No gene is listed for this step.
(8) 3-Oxotetradecanoyl-CoA <=> Lauroyl-CoA + Acetyl-CoA. Lauroyl-CoA + Acetyl-CoA <=> CoA + 3-Oxotetradecanoyl-CoA (R03858, EC 2.3.1.16). Catalysed by acetyl-CoA acyltransferase: CHINAEXTREME02480, CHINAEXTREME02635.
(9) Lauroyl-CoA <=> 2-trans-Dodecenoyl-CoA. Lauroyl-CoA + FAD <=> 2-trans-Dodecenoyl-CoA + FADH2 (R03857, EC 1.3.8.7). Catalysed by acyl-CoA dehydrogenase: CHINAEXTREME18815, CHINAEXTREME18990.
(10) 2-trans-Dodecenoyl-CoA <=> (S)-3-Hydroxydodecanoyl-CoA. Reaction R04170. No gene is listed for this step.
(11) (S)-3-Hydroxydodecanoyl-CoA <=> 3-Oxododecanoyl-CoA. Reaction R04741. No gene is listed for this step.
(12) 3-Oxododecanoyl-CoA <=> Decanoyl-CoA + Acetyl-CoA. Decanoyl-CoA + Acetyl-CoA <=> CoA + 3-Oxododecanoyl-CoA (R04742, EC 2.3.1.16). Catalysed by acetyl-CoA acyltransferase: CHINAEXTREME02480, CHINAEXTREME02635.
(13) Decanoyl-CoA <=> trans-Dec-2-enoyl-CoA. Decanoyl-CoA + FAD <=> trans-Dec-2-enoyl-CoA + FADH2 (R04754, EC 1.3.8.7). Catalysed by acyl-CoA dehydrogenase: CHINAEXTREME18815, CHINAEXTREME18990.
(14) trans-Dec-2-enoyl-CoA <=> (S)-Hydroxydecanoyl-CoA. Reaction R04744. No gene is listed for this step.
(15) (S)-Hydroxydecanoyl-CoA <=> 3-Oxodecanoyl-CoA. Reaction R04743. No gene is listed for this step.
(16) 3-Oxodecanoyl-CoA <=> Octanoyl-CoA + Acetyl-CoA. Octanoyl-CoA + Acetyl-CoA <=> CoA + 3-Oxodecanoyl-CoA (R03778, EC 2.3.1.16). Catalysed by acetyl-CoA acyltransferase: CHINAEXTREME02480, CHINAEXTREME02635.
(17) Octanoyl-CoA <=> trans-Oct-2-enoyl-CoA. Octanoyl-CoA + FAD <=> trans-Oct-2-enoyl-CoA + FADH2 (R03777, EC 1.3.8.7). Catalysed by acyl-CoA dehydrogenase: CHINAEXTREME18815, CHINAEXTREME18990.
(18) trans-Oct-2-enoyl-CoA <=> (S)-3-Hydroxyoctanoyl-CoA. Reaction R04746. No gene is listed for this step.
(19) (S)-3-Hydroxyoctanoyl-CoA <=> 3-Oxooctanoyl-CoA. Reaction R04745. No gene is listed for this step.
(20) 3-Oxooctanoyl-CoA <=> Hexanoyl-CoA + Acetyl-CoA. Hexanoyl-CoA + Acetyl-CoA <=> CoA + 3-Oxooctanoyl-CoA (R04747, EC 2.3.1.16). Catalysed by acetyl-CoA acyltransferase: CHINAEXTREME02480, CHINAEXTREME02635.
(21) Hexanoyl-CoA <=> trans-Hex-2-enoyl-CoA. Hexanoyl-CoA + FAD <=> trans-Hex-2-enoyl-CoA + FADH2 (R04751, EC 1.3.8.7). Catalysed by acyl-CoA dehydrogenase: CHINAEXTREME18815, CHINAEXTREME18990.
(22) trans-Hex-2-enoyl-CoA <=> (S)-Hydroxyhexanoyl-CoA. Reaction R04749. No gene is listed for this step.
(23) (S)-Hydroxyhexanoyl-CoA <=> 3-Oxohexanoyl-CoA. Reaction R04748. No gene is listed for this step.
(24) 3-Oxohexanoyl-CoA <=> Butanoyl-CoA + Acetyl-CoA. Acetyl-CoA + Butanoyl-CoA <=> CoA + 3-Oxohexanoyl-CoA (R01177, EC 2.3.1.16, 2.3.1.9). Catalysed by acetyl-CoA C-acetyltransferase: CHINAEXTREME02585, CHINAEXTREME03625, CHINAEXTREME09840, CHINAEXTREME16165, CHINAEXTREME16650, CHINAEXTREME19715; acetyl-CoA acyltransferase: CHINAEXTREME02480, CHINAEXTREME02635.
(25) Butanoyl-CoA <=> Crotonoyl-CoA. Butanoyl-CoA + FAD <=> FADH2 + Crotonoyl-CoA (R01175, EC 1.3.8.7). Catalysed by acyl-CoA dehydrogenase: CHINAEXTREME18815, CHINAEXTREME18990.
(26) Crotonoyl-CoA <=> (S)-3-Hydroxybutanoyl-CoA. (S)-3-Hydroxybutanoyl-CoA <=> Crotonoyl-CoA + H2O (R03026, EC 4.2.1.150, 4.2.1.17). Catalysed by short-chain-enoyl-CoA hydratase: CHINAEXTREME02595, CHINAEXTREME04690; enoyl-CoA hydratase / 3-hydroxyacyl-CoA dehydrogenase: CHINAEXTREME18995.
(27) (S)-3-Hydroxybutanoyl-CoA <=> Acetoacetyl-CoA. (S)-3-Hydroxybutanoyl-CoA + NAD+ <=> Acetoacetyl-CoA + NADH + H+ (R01975, EC 1.1.1.35). Catalysed by enoyl-CoA hydratase / 3-hydroxyacyl-CoA dehydrogenase: CHINAEXTREME18995.
(28) Acetoacetyl-CoA <=> Acetyl-CoA. Reaction R00238 (CHINAEXTREME02585, CHINAEXTREME03625, CHINAEXTREME09840, CHINAEXTREME16165, CHINAEXTREME16650, CHINAEXTREME19715, CHINAEXTREME02480, CHINAEXTREME02635), as in step 1 of module M00849.

Methylaspartate cycle (module M00740, partly present)
(1) Oxaloacetate + Acetyl-CoA <=> Citrate. Reaction R00351 (CHINAEXTREME07545), as in step 1 of module M00009.
(2) Citrate <=> cis-Aconitate. Reaction R01325 (CHINAEXTREME06395, CHINAEXTREME16315), as in step 2 of module M00009.
(3) cis-Aconitate <=> Isocitrate. Reaction R01900 (CHINAEXTREME06395, CHINAEXTREME16315), as in step 2 of module M00009.
(4) Isocitrate <=> Oxalosuccinate. Reaction R01899 (CHINAEXTREME01745), as in step 3 of module M00009.
(5) Oxalosuccinate <=> 2-Oxoglutarate. Reaction R00268 (CHINAEXTREME01745), as in step 3 of module M00009.
(6) 2-Oxoglutarate <=> L-Glutamate. L-Glutamate + NADP+ + H2O <=> 2-Oxoglutarate + Ammonia + NADPH + H+ (R00248, EC 1.4.1.3). Catalysed by glutamate dehydrogenase (NAD(P)+): CHINAEXTREME19290, CHINAEXTREME19305.
(7) L-Glutamate <=> L-threo-3-Methylaspartate. L-threo-3-Methylaspartate <=> L-Glutamate (R00262, EC 5.4.99.1). Catalysed by methylaspartate mutase sigma subunit: CHINAEXTREME16095; methylaspartate mutase epsilon subunit: CHINAEXTREME16090.
(8) L-threo-3-Methylaspartate <=> Mesaconate. L-threo-3-Methylaspartate <=> Mesaconate + Ammonia (R03696, EC 4.3.1.2). Catalysed by methylaspartate ammonia-lyase: CHINAEXTREME16085.
(9) Mesaconate <=> 2-Methylfumaryl-CoA. Succinyl-CoA + Mesaconate <=> Succinate + 2-Methylfumaryl-CoA (R10904, EC 2.8.3.26). Catalysed by succinyl-CoA:mesaconate CoA transferase: CHINAEXTREME16100.
(10) 2-Methylfumaryl-CoA <=> L-erythro-3-Methylmalyl-CoA. L-erythro-3-Methylmalyl-CoA <=> 2-Methylfumaryl-CoA + H2O (R05076, EC 4.2.1.148). Catalysed by 2-methylfumaryl-CoA hydratase: CHINAEXTREME16080.
(11) L-erythro-3-Methylmalyl-CoA <=> Glyoxylate. Propanoyl-CoA + Glyoxylate <=> L-erythro-3-Methylmalyl-CoA (R00934, EC 4.1.3.24). Catalysed by beta-methylmalyl-CoA/(S)-malyl-CoA lyase: CHINAEXTREME16075.
(12) Glyoxylate + Acetyl-CoA <=> L-Malyl-CoA. Reaction R00473. No gene is listed for this step.
(13) L-Malyl-CoA <=> (S)-Malate. Reaction R10612. No gene is listed for this step.
(14) (S)-Malate <=> Oxaloacetate. Reaction R00342 (CHINAEXTREME04405), as in step 10 of module M00009.

Reductive citrate cycle (Arnon-Buchanan cycle) (module M00173, partly present)
(1) Acetyl-CoA <=> Pyruvate. Reaction R01196 (CHINAEXTREME18215, CHINAEXTREME18210, CHINAEXTREME13305, CHINAEXTREME13300), as in the alternative to steps 1-3 of module M00307.
(2) Pyruvate <=> Phosphoenolpyruvate. ATP + Pyruvate + H2O <=> AMP + Phosphoenolpyruvate + Orthophosphate (R00199, EC 2.7.9.2). Catalysed by pyruvate, water dikinase: CHINAEXTREME00550.
(3) Phosphoenolpyruvate <=> Oxaloacetate. Orthophosphate + Oxaloacetate <=> H2O + Phosphoenolpyruvate + CO2 (R00345, EC 4.1.1.31). Catalysed by phosphoenolpyruvate carboxylase: CHINAEXTREME12295.
(4) Oxaloacetate <=> (S)-Malate. Reaction R00342 (CHINAEXTREME04405), as in step 10 of module M00009.
(5) (S)-Malate <=> Fumarate. Reaction R01082 (aspA), as in step 9 of module M00009.
(6) Fumarate <=> Succinate. Reaction R02164 (CHINAEXTREME02880, CHINAEXTREME18865, CHINAEXTREME18945, CHINAEXTREME18870, CHINAEXTREME18880, CHINAEXTREME18875), as in step 8 of module M00009.
(7) Succinate <=> Succinyl-CoA. Reaction R00405 (CHINAEXTREME10650, CHINAEXTREME10645), as in step 7 of module M00009.
(8) Succinyl-CoA <=> 2-Oxoglutarate. Reaction R01197 (CHINAEXTREME13305, CHINAEXTREME13300), as in the alternative to steps 4-5 of module M00009.
(9) 2-Oxoglutarate <=> Isocitrate. Reaction R00267 (CHINAEXTREME01745), as in step 3 of module M00009.
